AGORA2 Campylobacter ureolyticus ACS 301 V Sch3b: Phenylalanine metabolism
Organism: Campylobacter ureolyticus ACS 301 V Sch3b
10 reactions and 9 genes.

1. 3-deoxy-D-arabino-heptulosonate 7-phosphate synthetase (DDPA), EC 4.1.2.15
   D-Erythrose 4-phosphate + H2O + Phosphoenolpyruvate => 2-Dehydro-3-deoxy-D-arabino-heptonate 7-phosphate + phosphate  (cytosol)
   Genes: HMPREF9309_RS06475 and unknown genes

2. 3-dehydroquinate synthase (DHQS), EC 4.2.3.4
   2-Dehydro-3-deoxy-D-arabino-heptonate 7-phosphate => 3-Dehydroquinate + phosphate  (cytosol)
   Genes: HMPREF9309_RS05770

3. 3-dehydroquinate dehydratase, irreversible (DHQTi), EC 4.2.1.10
   3-Dehydroquinate => 3-Dehydroshikimate + H2O  (cytosol)
   Genes: HMPREF9309_RS00955

4. shikimate dehydrogenase (SHK3Dr), EC 1.1.1.25
   3-Dehydroshikimate + H+ + NADPH <=> NADP+ + Shikimate  (cytosol)
   Genes: HMPREF9309_RS03540

5. shikimate kinase (SHKK), EC 2.7.1.71
   ATP + Shikimate => ADP + H+ + Shikimate 5-phosphate  (cytosol)
   Genes: HMPREF9309_RS03830

6. 3-phosphoshikimate 1-carboxyvinyltransferase (PSCVT), EC 2.5.1.19
   Phosphoenolpyruvate + Shikimate 5-phosphate <=> 5-O-(1-Carboxyvinyl)-3-phosphoshikimate + phosphate  (cytosol)
   Genes: HMPREF9309_RS00590

7. chorismate synthase (CHORS), EC 4.2.3.5
   5-O-(1-Carboxyvinyl)-3-phosphoshikimate => chorismate + phosphate  (cytosol)
   Genes: HMPREF9309_RS03040

8. L-arogenate:2-oxoglutarate aminotransferase (LARGNAT), EC 2.6.1.57
   L-Arogenate + Oxaloacetate <=> L-aspartate + Prephenate  (cytosol)
   Genes: HMPREF9309_RS03265

9. prephenate dehydratase (PPNDH), EC 4.2.1.51
   H+ + Prephenate => CO2 + H2O + keto-phenylpyruvate  (cytosol)
   Genes: HMPREF9309_RS03260

10. Phenylalanine Transaminase (PHETA1), EC 2.6.1.1, 2.6.1.42, 2.6.1.5, 2.6.1.57, 2.6.1.58, 2.6.1.9
   2-Oxoglutarate + L-phenylalanine <=> L-glutamate + keto-phenylpyruvate  (cytosol)
   Genes: HMPREF9309_RS03265 and HMPREF9309_RS03265

Genes: HMPREF9309_RS03040, HMPREF9309_RS06475, HMPREF9309_RS05770, HMPREF9309_RS00955, HMPREF9309_RS03265, HMPREF9309_RS03260, HMPREF9309_RS00590, HMPREF9309_RS03540, HMPREF9309_RS03830